alpha-Linolenic acid metabolism in Paucilactobacillus hokkaidonensis
Subsystem of Lactobacillus hokkaidonensis strain DSM 26202 (Tjmoutinho/Lactobacillus), a genome-scale metabolic model of Paucilactobacillus hokkaidonensis. It holds 3 reactions and 1 gene.
The model file names no subsystems; reactions are grouped by the subsystem or pathway that their identifiers have in BiGG, VMH, KEGG or MetaCyc, so a group may be only a fragment of its pathway.

1. rxn07680, EC 1.1.1.211, 1.1.1.35
   NAD + 3-Hydroxy-OPC8-CoA <=> NADH + H+ + 3-Oxo-OPC8-CoA  (cytosol)
   Genes: 1193095_._8_._peg_._974

2. rxn07688, EC 1.1.1.211, 1.1.1.35
   NAD + 3-Hydroxy-OPC4-CoA <=> NADH + H+ + 3-Oxo-OPC4-CoA  (cytosol)
   Genes: 1193095_._8_._peg_._974

3. rxn07684, EC 1.1.1.211, 1.1.1.35
   NAD + 3-Hydroxy-OPC6-CoA <=> NADH + H+ + 3-Oxo-OPC6-CoA  (cytosol)
   Genes: 1193095_._8_._peg_._974